One subsystem of Gut microbiome atlas model msp_1979, a genome-scale metabolic model of Lachnospiraceae bacterium UBA3273 (metagenomic species pangenome msp_1979): 37 reactions.
The model file names no subsystems; reactions are grouped by the subsystem or pathway that their identifiers have in BiGG, VMH, KEGG or MetaCyc, so a group may be only a fragment of its pathway.

1. Acetyl-CoA:carbon-dioxide ligase (ADP-forming), EC 6.4.1.2
   ATP + Acetyl-CoA + H2CO3 <-> ADP + Phosphate + H+ + Malonyl-CoA  (cytosol)

2. malonyl-ACP:[acyl-carrier-protein] transferase, EC 2.3.1.0, 2.3.1.39, 2.3.1.85, 2.3.1.86
   Malonyl-CoA + ACP <-> CoA + Malonyl-acyl-carrierprotein-  (cytosol)

3. Octanoyl-[acyl-carrier protein]:malonyl-[acyl-carrier-protein], EC 2.3.1.41, 2.3.1.85, 2.3.1.86, 2.3.1.179, 2.3.1.180
   H+ + Octanoyl-ACP + Malonyl-acyl-carrierprotein- -> CO2 + 3-oxodecanoyl-acp + ACP  (cytosol)

4. (3R)-3-Hydroxydecanoyl-[acyl-carrier-protein]:NADP+ oxidoreductase, EC 1.1.1.100, 2.3.1.85, 2.3.1.86
   NADPH + H+ + 3-oxodecanoyl-acp -> NADP + (R)-3-Hydroxydecanoyl-[acyl-carrier protein]  (cytosol)

5. (3R)-3-Hydroxybutanoyl-[acyl-carrier-protein] hydro-lyase, EC 2.3.1.85, 2.3.1.86, 4.2.1.58, 4.2.1.60, 4.2.1.61
   (R)-3-Hydroxydecanoyl-[acyl-carrier protein] <-> H2O + (2E)-Decenoyl-[acp]  (cytosol)

6. Decanoyl-[acyl-carrier protein]:malonyl-CoA, EC 1.3.1.9, 2.3.1.86
   NADH + H+ + (2E)-Decenoyl-[acp] -> NAD + Decanoyl-ACP  (cytosol)

7. Decanoyl-[acyl-carrier protein]:malonyl-[acyl-carrier-protein], EC 2.3.1.41, 2.3.1.85, 2.3.1.86, 2.3.1.179, 2.3.1.180
   H+ + Decanoyl-ACP + Malonyl-acyl-carrierprotein- -> CO2 + 3-oxododecanoyl-acp + ACP  (cytosol)

8. (3R)-3-Hydroxydodecanoyl-[acyl-carrier-protein]:NADP+ oxidoreductase, EC 1.1.1.100, 2.3.1.85, 2.3.1.86
   NADPH + H+ + 3-oxododecanoyl-acp -> NADP + D-3-Hydroxydodecanoyl-[acp]  (cytosol)

9. (3R)-3-Hydroxybutanoyl-[acyl-carrier-protein] hydro-lyase, EC 2.3.1.85, 2.3.1.86, 4.2.1.58, 4.2.1.60, 4.2.1.61
   D-3-Hydroxydodecanoyl-[acp] <-> H2O + (2E)-Dodecenoyl-[acp]  (cytosol)

10. Dodecanoyl-[acyl-carrier protein]:malonyl-CoA, EC 1.3.1.9, 2.3.1.86
   NADH + H+ + (2E)-Dodecenoyl-[acp] -> NAD + Dodecanoyl-ACP  (cytosol)

11. dodecanoyl-[acyl-carrier-protein]:malonyl-[acyl-carrier-protein], EC 2.3.1.41, 2.3.1.85, 2.3.1.86, 2.3.1.179, 2.3.1.180
   H+ + Dodecanoyl-ACP + Malonyl-acyl-carrierprotein- -> CO2 + 3-oxotetradecanoyl-acp + ACP  (cytosol)

12. (3R)-3-Hydroxytetradecanoyl-[acyl-carrier-protein]:NADP+, EC 1.1.1.100, 2.3.1.85, 2.3.1.86
   NADPH + H+ + 3-oxotetradecanoyl-acp -> NADP + HMA  (cytosol)

13. (3R)-3-Hydroxypalmitoyl-[acyl-carrier-protein] hydro-lyase, EC 2.3.1.85, 2.3.1.86, 4.2.1.61
   HMA <-> H2O + (2E)-Tetradecenoyl-[acp]  (cytosol)

14. Tetradecanoyl-[acyl-carrier protein]:malonyl-CoA, EC 1.3.1.9, 2.3.1.86
   NADH + H+ + (2E)-Tetradecenoyl-[acp] -> NAD + Myristoyl-ACP  (cytosol)

15. Tetradecanoyl-[acyl-carrier protein]:malonyl-[acyl-carrier-protein], EC 2.3.1.41, 2.3.1.85, 2.3.1.86, 2.3.1.179, 2.3.1.180
   H+ + Myristoyl-ACP + Malonyl-acyl-carrierprotein- -> CO2 + 3-oxohexadecanoyl-acp + ACP  (cytosol)

16. (3R)-3-Hydroxypalmitoyl-[acyl-carrier-protein]:NADP+ oxidoreductase, EC 1.1.1.100, 2.3.1.85, 2.3.1.86
   NADPH + H+ + 3-oxohexadecanoyl-acp -> NADP + R-3-hydroxypalmitoyl-acyl-carrierprotein-  (cytosol)

17. (3R)-3-Hydroxypalmitoyl-[acyl-carrier-protein] hydro-lyase, EC 2.3.1.85, 2.3.1.86, 4.2.1.61
   R-3-hydroxypalmitoyl-acyl-carrierprotein- <-> H2O + (2E)-Hexadecenoyl-[acp]  (cytosol)

18. Hexadecanoyl-[acyl-carrier protein]:malonyl-CoA, EC 1.3.1.9, 2.3.1.86
   NADH + H+ + (2E)-Hexadecenoyl-[acp] -> NAD + hexadecanoyl-acp  (cytosol)

19. acetyl-CoA:[acyl-carrier-protein] S-acetyltransferase, EC 2.3.1.179, 2.3.1.180, 2.3.1.38, 2.3.1.41, 2.3.1.85, 2.3.1.86
   Acetyl-CoA + ACP <-> CoA + Acetyl-ACP  (cytosol)

20. Acyl-[acyl-carrier-protein]:malonyl-[acyl-carrier-protein], EC 2.3.1.41, 2.3.1.85, 2.3.1.86, 2.3.1.179, 2.3.1.180
   H+ + Malonyl-acyl-carrierprotein- + Acetyl-ACP -> CO2 + Acetoacetyl-ACP + ACP  (cytosol)

21. (3R)-3-Hydroxybutanoyl-[acyl-carrier protein]:NADP+ oxidoreductase, EC 1.1.1.100, 2.3.1.85, 2.3.1.86
   NADP + (R)-3-Hydroxybutanoyl-[acyl-carrier protein] <-> NADPH + H+ + Acetoacetyl-ACP  (cytosol)

22. Dodecanoyl-[acyl-carrier-protein] hydrolase, EC 3.1.2.21, 3.1.2.14
   H2O + Dodecanoyl-ACP -> H+ + ddca + ACP  (cytosol)

23. fatty-acyl-ACP hydrolase, EC 3.1.2.14, 3.1.2.-
   H2O + Decanoyl-ACP -> H+ + Decanoate + ACP  (cytosol)

24. butyryl-[acyl-carrier protein]:malonyl-[acyl-carrier-protein], EC 2.3.1.41, 2.3.1.85, 2.3.1.86, 2.3.1.179, 2.3.1.180
   H+ + Butyryl-ACP + Malonyl-acyl-carrierprotein- -> CO2 + 3-Oxohexanoyl-[acp] + ACP  (cytosol)

25. (3R)-3-Hydroxyhexanoyl-[acyl-carrier-protein]:NADP+ oxidoreductase, EC 1.1.1.100, 2.3.1.85, 2.3.1.86
   NADPH + H+ + 3-Oxohexanoyl-[acp] -> NADP + D-3-Hydroxyhexanoyl-[acp]  (cytosol)

26. (3R)-3-Hydroxybutanoyl-[acyl-carrier-protein] hydro-lyase, EC 2.3.1.85, 2.3.1.86, 4.2.1.58
   D-3-Hydroxyhexanoyl-[acp] <-> H2O + (2E)-Hexenoyl-[acp]  (cytosol)

27. Hexanoyl-[acyl-carrier protein]:malonyl-CoA, EC 1.3.1.9, 2.3.1.86
   NADH + H+ + (2E)-Hexenoyl-[acp] -> NAD + Hexanoyl-ACP  (cytosol)

28. hexanoyl-[acyl-carrier protein]:malonyl-[acyl-carrier-protein], EC 2.3.1.41, 2.3.1.85, 2.3.1.86, 2.3.1.179, 2.3.1.180
   H+ + Hexanoyl-ACP + Malonyl-acyl-carrierprotein- -> CO2 + 3-oxooctanoyl-acp + ACP  (cytosol)

29. (3R)-3-Hydroxyoctanoyl-[acyl-carrier-protein]:NADP+ oxidoreductase, EC 1.1.1.100, 2.3.1.85, 2.3.1.86
   NADPH + H+ + 3-oxooctanoyl-acp -> NADP + (R)-3-Hydroxyoctanoyl-[acyl-carrier protein]  (cytosol)

30. (3R)-3-Hydroxybutanoyl-[acyl-carrier-protein] hydro-lyase, EC 2.3.1.85, 2.3.1.86, 4.2.1.58, 4.2.1.59, 4.2.1.61
   (R)-3-Hydroxyoctanoyl-[acyl-carrier protein] <-> H2O + (2E)-Octenoyl-[acp]  (cytosol)

31. Octanoyl-[acyl-carrier protein]:malonyl-CoA, EC 1.3.1.9, 2.3.1.86
   NADH + H+ + (2E)-Octenoyl-[acp] -> NAD + Octanoyl-ACP  (cytosol)

32. fatty-acyl-ACP hydrolase, EC 3.1.2.14, 3.1.2.-
   H2O + Octanoyl-ACP -> H+ + octanoate + ACP  (cytosol)

33. (3R)-3-Hydroxybutanoyl-[acyl-carrier-protein] hydro-lyase, EC 4.2.1.58
   (R)-3-Hydroxybutanoyl-[acyl-carrier protein] <-> H2O + But-2-enoyl-[acyl-carrier protein]  (cytosol)

34. Butyryl-[acyl-carrier protein]:malonyl-CoA, EC 1.3.1.9, 2.3.1.86
   NADH + H+ + But-2-enoyl-[acyl-carrier protein] -> NAD + Butyryl-ACP  (cytosol)

35. 3oxoacyl-acp reductase (c18:0), EC 1.1.1.100
   NADPH + H+ + 3-Oxostearoyl-[acp] -> NADP + 3-Hydroxystearoyl-[acp]  (cytosol)

36. 3hydroxyacyl-acp dehydratase (c18:0), EC 4.2.1.-
   H2O + (2E)-Octadecenoyl-[acp] -> 3-Hydroxystearoyl-[acp]  (cytosol)

37. rxn07579, EC 1.3.1.-
   NADH + H+ + (2E)-Octadecenoyl-[acp] -> NAD + Stearoyl-[acyl-carrier protein]  (cytosol)

Subsystem: Fatty acid biosynthesis